Pathway: Biosynthesis of secondary metabolites - Staphylococcus sp. AntiMn-1 (part 2 of 2)
KEGG pathway stap01110
Organism: Staphylococcus sp. AntiMn-1 (Prokaryotes > Bacteria > Bacilli > Staphylococcus)
The steps and any description are KEGG's general ones. This genome's genes are matched to them by orthology.
Only part of this genome's gene assignments is listed here.

Further reactions
  trans,trans-Farnesyl diphosphate <=> di-trans,poly-cis-Undecaprenyl diphosphate. trans,trans-Farnesyl diphosphate + 8 Isopentenyl diphosphate <=> di-trans,poly-cis-Undecaprenyl diphosphate + 8 Diphosphate (R06447, EC 2.5.1.31). Catalysed by undecaprenyl diphosphate synthase: AOB58_685.
  trans,trans-Farnesyl diphosphate <=> all-trans-Heptaprenyl diphosphate. trans,trans-Farnesyl diphosphate + 4 Isopentenyl diphosphate <=> all-trans-Heptaprenyl diphosphate + 4 Diphosphate (R09247, EC 2.5.1.30). Catalysed by heptaprenyl diphosphate synthase component 1: AOB58_461; heptaprenyl diphosphate synthase component 2: AOB58_463.
  Acyl-carrier protein + Malonyl-CoA <=> Malonyl-[acyl-carrier protein]. Malonyl-CoA + Acyl-carrier protein <=> CoA + Malonyl-[acyl-carrier protein] (R01626, EC 2.3.1.39). Catalysed by [acyl-carrier-protein] S-malonyltransferase: AOB58_717.
  Acetyl-CoA <=> Malonyl-CoA. ATP + Acetyl-CoA + HCO3- <=> ADP + Orthophosphate + Malonyl-CoA (R00742, EC 6.4.1.2). Catalysed by acetyl-CoA carboxylase, biotin carboxylase subunit: AOB58_338, AOB58_413; acetyl-CoA carboxylase carboxyl transferase subunit alpha: AOB58_249; acetyl-CoA carboxylase carboxyl transferase subunit beta: AOB58_248; acetyl-CoA carboxylase biotin carboxyl carrier protein: AOB58_337, AOB58_412.
  Acetaldehyde <=> Acetate. Acetaldehyde + NAD+ + H2O <=> Acetate + NADH + H+ (R00710, EC 1.2.1.3). Catalysed by aldehyde dehydrogenase (NAD+): AOB58_2625.
  Acetate <=> Acetyl-CoA. ATP + Acetate + CoA <=> AMP + Diphosphate + Acetyl-CoA (R00235, EC 6.2.1.1). Catalysed by acetyl-CoA synthetase: AOB58_1689, AOB58_2063, AOB58_212.
  Propanoyl-CoA + Acetyl-CoA <=> 2-Methylacetoacetyl-CoA. Propanoyl-CoA + Acetyl-CoA <=> CoA + 2-Methylacetoacetyl-CoA (R00927, EC 2.3.1.16). Catalysed by acetyl-CoA acyltransferase: AOB58_1739.
  cis-beta-D-Glucosyl-2-hydroxycinnamate <=> cis-2-Hydroxycinnamate. cis-beta-D-Glucosyl-2-hydroxycinnamate + H2O <=> cis-2-Hydroxycinnamate + D-Glucose (R04998, EC 3.2.1.21). Catalysed by beta-glucosidase: AOB58_641.
  Acetaldehyde <=> Acetate. Acetaldehyde + NADP+ + H2O <=> Acetate + NADPH + H+ (R00711, EC 1.2.1.-). Catalysed by aldehyde dehydrogenase: AOB58_1985.
  Malonyl-CoA <=> Dodecanoyl-[acyl-carrier protein]. Malonyl-CoA + Acetyl-CoA <=> Dodecanoyl-[acyl-carrier protein] (R11671). Catalysed by enoyl-[acyl-carrier protein] reductase I: AOB58_986; [acyl-carrier-protein] S-malonyltransferase: AOB58_717.
  Oxaloacetate <=> Phosphoenolpyruvate. ATP + Oxaloacetate <=> ADP + Phosphoenolpyruvate + CO2 (R00341, EC 4.1.1.49). Catalysed by phosphoenolpyruvate carboxykinase (ATP): AOB58_161.
  Phosphoenolpyruvate + Glycerone <=> Pyruvate + Glycerone phosphate (R01012, EC 2.7.1.121). Catalysed by phosphoenolpyruvate---glycerone phosphotransferase subunit DhaK: AOB58_2367.
  sn-Glycerol 1-phosphate <=> Heptaprenylglyceryl phosphate. sn-Glycerol 1-phosphate + all-trans-Heptaprenyl diphosphate <=> Heptaprenylglyceryl phosphate + Diphosphate (R12699, EC 2.5.1.-). Catalysed by heptaprenylglyceryl phosphate synthase: AOB58_73.
  Heptaprenylglycerol <=> Diacetylheptaprenylglycerol. Heptaprenylglycerol + 2 Acetyl-CoA <=> Diacetylheptaprenylglycerol + 2 CoA (R12701, EC 2.3.1.-). Catalysed by heptaprenylglycerol acetyltransferase: AOB58_1165.
  Pyruvate <=> Phosphoenolpyruvate. ATP + Pyruvate <=> ADP + Phosphoenolpyruvate (R00200, EC 2.7.1.40). Catalysed by pyruvate kinase: AOB58_251.
  Pyruvate <=> Acetyl-CoA. Pyruvate + CoA + NAD+ <=> Acetyl-CoA + CO2 + NADH + H+ (R00209, EC 1.2.1.104). Catalysed by pyruvate dehydrogenase E1 component subunit alpha: AOB58_906; pyruvate dehydrogenase E1 component subunit beta: AOB58_905; dihydrolipoyl dehydrogenase: AOB58_424, AOB58_903; pyruvate dehydrogenase E2 component (dihydrolipoyllysine-residue acetyltransferase): AOB58_904.
  Pyruvate <=> Acetyl-CoA. 2 Reduced ferredoxin + Acetyl-CoA + CO2 + 2 H+ <=> 2 Oxidized ferredoxin + Pyruvate + CoA (R01196, EC 1.2.7.11). Catalysed by 2-oxoglutarate/2-oxoacid ferredoxin oxidoreductase subunit alpha: AOB58_652; 2-oxoglutarate/2-oxoacid ferredoxin oxidoreductase subunit beta: AOB58_651.
  Dimethylallyl diphosphate <=> tRNA containing 6-isopentenyladenosine. Dimethylallyl diphosphate + tRNA adenine <=> Diphosphate + tRNA containing 6-isopentenyladenosine (R01122, EC 2.5.1.75). Catalysed by tRNA dimethylallyltransferase: AOB58_628.
  (S)-2-Acetolactate <=> (R)-Acetoin. (S)-2-Acetolactate <=> (R)-Acetoin + CO2 (R02948, EC 4.1.1.5). Catalysed by acetolactate decarboxylase: AOB58_2245.
  2-Oxoglutarate <=> Succinyl-CoA. 2 Reduced ferredoxin + Succinyl-CoA + CO2 + 2 H+ <=> 2 Oxidized ferredoxin + 2-Oxoglutarate + CoA (R01197, EC 1.2.7.11, 1.2.7.3). Catalysed by 2-oxoglutarate/2-oxoacid ferredoxin oxidoreductase subunit alpha: AOB58_652; 2-oxoglutarate/2-oxoacid ferredoxin oxidoreductase subunit beta: AOB58_651.
  2-Oxoglutarate <=> Succinyl-CoA. 2-Oxoglutarate + CoA + NAD+ <=> Succinyl-CoA + CO2 + NADH + H+ (R08549, EC 1.2.1.105). Catalysed by 2-oxoglutarate dehydrogenase E1 component: AOB58_510; dihydrolipoyl dehydrogenase: AOB58_424, AOB58_903; 2-oxoglutarate dehydrogenase E2 component (dihydrolipoamide succinyltransferase): AOB58_511.
  L-Glutamate <=> 2-Oxoglutarate. 2 L-Glutamate + NADP+ <=> L-Glutamine + 2-Oxoglutarate + NADPH + H+ (R00114, EC 1.4.1.13). Catalysed by glutamate synthase (NADPH) large chain: AOB58_1569; glutamate synthase (NADPH) small chain: AOB58_1568.
  L-Glutamate <=> N-Acetyl-L-glutamate. Acetyl-CoA + L-Glutamate <=> CoA + N-Acetyl-L-glutamate (R00259, EC 2.3.1.1). Catalysed by glutamate N-acetyltransferase / amino-acid N-acetyltransferase: AOB58_2061.
  N-Acetyl-L-glutamate <=> N-Acetyl-L-glutamate 5-phosphate. ATP + N-Acetyl-L-glutamate <=> ADP + N-Acetyl-L-glutamate 5-phosphate (R02649, EC 2.7.2.8). Catalysed by acetylglutamate kinase: AOB58_2062.
  Uroporphyrinogen I <=> Coproporphyrinogen I. Uroporphyrinogen I <=> Coproporphyrinogen I + 4 CO2 (R04972, EC 4.1.1.37). Catalysed by uroporphyrinogen decarboxylase: AOB58_147.
  Coproporphyrinogen III <=> Coproporphyrin III. Coproporphyrinogen III + 3 Oxygen <=> Coproporphyrin III + 3 Hydrogen peroxide (R04178, EC 1.3.3.15). Catalysed by protoporphyrinogen/coproporphyrinogen III oxidase: AOB58_149.
  Heme <=> Heme O. Heme + H2O + trans,trans-Farnesyl diphosphate <=> Heme O + Diphosphate (R07411, EC 2.5.1.141). Catalysed by heme o synthase: AOB58_884.
  Heme O <=> Heme A. Heme O + H2O + 2 Acceptor <=> Heme A + 2 Reduced acceptor (R07412, EC 1.17.99.9). Catalysed by heme a synthase: AOB58_886.
  Heme <=> 5-Oxo-delta-bilirubin. Heme + 5 Reduced acceptor + 4 Oxygen <=> 5-Oxo-delta-bilirubin + Fe2+ + Formaldehyde + 5 Acceptor + 4 H2O (R10468, EC 1.14.99.48). Catalysed by heme oxygenase (staphylobilin-producing): AOB58_2571.
  3-Phospho-D-glycerate <=> 3-Phospho-D-glyceroyl phosphate. ATP + 3-Phospho-D-glycerate <=> ADP + 3-Phospho-D-glyceroyl phosphate (R01512, EC 2.7.2.3). Catalysed by phosphoglycerate kinase: AOB58_1151.
  3-Phospho-D-glycerate <=> 3-Phosphonooxypyruvate. 3-Phospho-D-glycerate + NAD+ <=> 3-Phosphonooxypyruvate + NADH + H+ (R01513, EC 1.1.1.95). Catalysed by D-3-phosphoglycerate dehydrogenase / 2-oxoglutarate reductase: AOB58_220.
  L-Serine <=> Pyruvate. L-Serine <=> Pyruvate + Ammonia (R00220, EC 4.3.1.17). Catalysed by L-serine dehydratase: AOB58_722, AOB58_723.
  L-Cystathionine <=> L-Cysteine. L-Cystathionine + H2O <=> L-Cysteine + Ammonia + 2-Oxobutanoate (R01001, EC 4.4.1.1). Catalysed by cystathionine gamma-lyase / homocysteine desulfhydrase: AOB58_2111.
  L-Cystathionine <=> L-Homocysteine. L-Cystathionine + H2O <=> L-Homocysteine + Ammonia + Pyruvate (R01286, EC 4.4.1.13). Catalysed by cysteine-S-conjugate beta-lyase: AOB58_1731.
  L-Homocysteine <=> L-Methionine. 5-Methyltetrahydrofolate + L-Homocysteine <=> Tetrahydrofolate + L-Methionine (R00946, EC 2.1.1.13). Catalysed by methionine synthase / methylenetetrahydrofolate reductase (NADH): AOB58_1732.
  2-(2'-Methylthio)ethylmalic acid <=> 3-(2'-Methylthio)ethylmalic acid (R08620, EC 4.2.1.170). Catalysed by 3-isopropylmalate/(R)-2-methylmalate dehydratase large subunit: AOB58_11.
  2-Oxo-5-methylthiopentanoic acid <=> Homomethionine. 2-Oxo-5-methylthiopentanoic acid + L-Amino acid <=> Homomethionine + 2-Oxo acid (R08622, EC 2.6.1.-). Catalysed by branched-chain amino acid aminotransferase: AOB58_1427.
  L-Homocysteine <=> L-Methionine. 5-Methyltetrahydropteroyltri-L-glutamate + L-Homocysteine <=> Tetrahydropteroyltri-L-glutamate + L-Methionine (R04405, EC 2.1.1.14). Catalysed by 5-methyltetrahydropteroyltriglutamate--homocysteine methyltransferase: AOB58_1733.
  L-Homocysteine <=> L-Methionine. S-Methyl-L-methionine + L-Homocysteine <=> 2 L-Methionine (R11063, EC 2.1.1.10). Catalysed by homocysteine S-methyltransferase: AOB58_1436.
  D-Glycerate <=> 2-Phospho-D-glycerate. D-Glycerate + ATP <=> 2-Phospho-D-glycerate + ADP (R08572, EC 2.7.1.165). Catalysed by glycerate 2-kinase: AOB58_1185, AOB58_1898, AOB58_2016.
  2-Phospho-D-glycerate <=> Phosphoenolpyruvate. 2-Phospho-D-glycerate <=> Phosphoenolpyruvate + H2O (R00658, EC 4.2.1.11). Catalysed by enolase 1/2/3: AOB58_1148.
  2-Phospho-D-glycerate <=> 3-Phospho-D-glycerate (R01518, EC 5.4.2.11, 5.4.2.12). Catalysed by 2,3-bisphosphoglycerate-dependent phosphoglycerate mutase: AOB58_1652, AOB58_2318; 2,3-bisphosphoglycerate-independent phosphoglycerate mutase: AOB58_1149.
  Ammonia <=> L-Glutamine. L-Glutamine + H2O <=> L-Glutamate + Ammonia (R00256, EC 3.5.1.2, 6.3.5.5). Catalysed by carbamoyl-phosphate synthase large subunit: AOB58_816; carbamoyl-phosphate synthase small subunit: AOB58_817; phosphoribosylformylglycinamidine synthase subunit PurQ / glutaminase: AOB58_932.
  L-Proline <=> (S)-1-Pyrroline-5-carboxylate. L-Proline + NAD+ <=> (S)-1-Pyrroline-5-carboxylate + NADH + H+ (R01248, EC 1.5.1.2). Catalysed by pyrroline-5-carboxylate reductase: AOB58_437.
  L-Proline <=> (S)-1-Pyrroline-5-carboxylate. L-Proline + NADP+ <=> (S)-1-Pyrroline-5-carboxylate + NADPH + H+ (R01251, EC 1.5.1.2). Catalysed by pyrroline-5-carboxylate reductase: AOB58_437.
  L-Proline <=> (S)-1-Pyrroline-5-carboxylate. L-Proline + Quinone <=> (S)-1-Pyrroline-5-carboxylate + Hydroquinone (R01253, EC 1.5.5.2). Catalysed by proline dehydrogenase: AOB58_181.
  ATP + Glycerol <=> ADP + sn-Glycerol 3-phosphate (R00847, EC 2.7.1.30). Catalysed by glycerol kinase: AOB58_635.
  Links D-Glyceraldehyde and D-Glycerate. D-Glyceraldehyde + NAD+ + H2O <=> D-Glycerate + NADH + H+ (R01752, EC 1.2.1.3). Catalysed by aldehyde dehydrogenase (NAD+): AOB58_2625.
  Phosphatidate <=> CDP-diacylglycerol. CTP + Phosphatidate <=> Diphosphate + CDP-diacylglycerol (R01799, EC 2.7.7.41). Catalysed by phosphatidate cytidylyltransferase: AOB58_684.
  1,2-Diacyl-sn-glycerol <=> Phosphatidate. ATP + 1,2-Diacyl-sn-glycerol <=> ADP + Phosphatidate (R02240, EC 2.7.1.107). Catalysed by diacylglycerol kinase (ATP): AOB58_80.
  ADP <=> ATP. ATP + NDP <=> ADP + Nucleoside triphosphate (R00331, EC 2.7.4.6). Catalysed by nucleoside-diphosphate kinase: AOB58_464.
  L-Ornithine <=> L-Glutamate 5-semialdehyde. L-Ornithine + 2-Oxoglutarate <=> L-Glutamate 5-semialdehyde + L-Glutamate (R00667, EC 2.6.1.13). Catalysed by ornithine--oxo-acid transaminase: AOB58_2059.
  N-Acetyl-L-glutamate 5-semialdehyde <=> N-Acetyl-L-glutamate 5-phosphate. N-Acetyl-L-glutamate 5-semialdehyde + Orthophosphate + NADP+ <=> N-Acetyl-L-glutamate 5-phosphate + NADPH + H+ (R03443, EC 1.2.1.38). Catalysed by N-acetyl-gamma-glutamyl-phosphate reductase: AOB58_2060.
  sn-Glycerol 3-phosphate <=> Glycerone phosphate. sn-Glycerol 3-phosphate + NAD+ <=> Glycerone phosphate + NADH + H+ (R00842, EC 1.1.1.94). Catalysed by glycerol-3-phosphate dehydrogenase (NAD(P)+): AOB58_459.
  sn-Glycerol 3-phosphate <=> Glycerone phosphate. sn-Glycerol 3-phosphate + NADP+ <=> Glycerone phosphate + NADPH + H+ (R00844, EC 1.1.1.94). Catalysed by glycerol-3-phosphate dehydrogenase (NAD(P)+): AOB58_459.
  sn-Glycerol 3-phosphate <=> Glycerone phosphate. sn-Glycerol 3-phosphate + FAD <=> Glycerone phosphate + FADH2 (R00848, EC 1.1.5.3). Catalysed by glycerol-3-phosphate dehydrogenase: AOB58_634.
  sn-Glycerol 3-phosphate <=> 1-Acyl-sn-glycerol 3-phosphate. Acyl phosphate + sn-Glycerol 3-phosphate <=> 1-Acyl-sn-glycerol 3-phosphate + Orthophosphate (R12241, EC 2.3.1.275). Catalysed by acyl phosphate:glycerol-3-phosphate acyltransferase: AOB58_586.
  D-Ribulose 5-phosphate <=> D-Xylulose 5-phosphate (R01529, EC 5.1.3.1). Catalysed by ribulose-phosphate 3-epimerase: AOB58_728.
  2-Polyprenyl-6-methoxy-1,4-benzoquinone <=> 2-Polyprenyl-3-methyl-6-methoxy-1,4-benzoquinone. 2-Polyprenyl-6-methoxy-1,4-benzoquinone + S-Adenosyl-L-methionine <=> 2-Polyprenyl-3-methyl-6-methoxy-1,4-benzoquinone + S-Adenosyl-L-homocysteine (R08774). Catalysed by demethylmenaquinone methyltransferase / 2-methoxy-6-polyprenyl-1,4-benzoquinol methylase: AOB58_462.
  D-Fructose 6-phosphate <=> D-Fructose 1,6-bisphosphate. ATP + D-Fructose 6-phosphate <=> ADP + D-Fructose 1,6-bisphosphate (R00756, EC 2.7.1.11). Catalysed by 6-phosphofructokinase 1: AOB58_250.
  D-Fructose 1,6-bisphosphate <=> Glycerone phosphate + D-Glyceraldehyde 3-phosphate (R01068, EC 4.1.2.13). Catalysed by fructose-bisphosphate aldolase, class I: AOB58_2035; fructose-bisphosphate aldolase, class II: AOB58_2622.
  D-Glyceraldehyde 3-phosphate <=> Glycerone phosphate (R01015, EC 5.3.1.1). Catalysed by triosephosphate isomerase (TIM): AOB58_1150.
  D-Glyceraldehyde 3-phosphate <=> 3-Phospho-D-glyceroyl phosphate. D-Glyceraldehyde 3-phosphate + Orthophosphate + NAD+ <=> 3-Phospho-D-glyceroyl phosphate + NADH + H+ (R01061, EC 1.2.1.12, 1.2.1.59). Catalysed by glyceraldehyde 3-phosphate dehydrogenase (phosphorylating): AOB58_1152; glyceraldehyde-3-phosphate dehydrogenase (NAD(P)+) (phosphorylating): AOB58_260.
  D-Glyceraldehyde 3-phosphate <=> 3-Phospho-D-glyceroyl phosphate. D-Glyceraldehyde 3-phosphate + Orthophosphate + NADP+ <=> 3-Phospho-D-glyceroyl phosphate + NADPH + H+ (R01063, EC 1.2.1.59). Catalysed by glyceraldehyde-3-phosphate dehydrogenase (NAD(P)+) (phosphorylating): AOB58_260.
  D-Glyceraldehyde 3-phosphate + D-Fructose 6-phosphate <=> D-Erythrose 4-phosphate + D-Xylulose 5-phosphate. D-Fructose 6-phosphate + D-Glyceraldehyde 3-phosphate <=> D-Erythrose 4-phosphate + D-Xylulose 5-phosphate (R01067, EC 2.2.1.1). Catalysed by transketolase: AOB58_597.
  D-Glyceraldehyde 3-phosphate + Sedoheptulose 7-phosphate <=> D-Xylulose 5-phosphate + D-Ribose 5-phosphate. Sedoheptulose 7-phosphate + D-Glyceraldehyde 3-phosphate <=> D-Ribose 5-phosphate + D-Xylulose 5-phosphate (R01641, EC 2.2.1.1). Catalysed by transketolase: AOB58_597.
  D-Ribose 5-phosphate <=> 5-Phospho-alpha-D-ribose 1-diphosphate. ATP + D-Ribose 5-phosphate <=> AMP + 5-Phospho-alpha-D-ribose 1-diphosphate (R01049, EC 2.7.6.1). Catalysed by ribose-phosphate pyrophosphokinase: AOB58_1538.
  D-Ribose 5-phosphate <=> D-Ribulose 5-phosphate (R01056, EC 5.3.1.6). Catalysed by ribose 5-phosphate isomerase A: AOB58_2408; ribose 5-phosphate isomerase B: AOB58_2369.
  D-Glyceraldehyde 3-phosphate + Sedoheptulose 7-phosphate <=> D-Erythrose 4-phosphate + D-Fructose 6-phosphate. Sedoheptulose 7-phosphate + D-Glyceraldehyde 3-phosphate <=> D-Erythrose 4-phosphate + D-Fructose 6-phosphate (R08575, EC 2.2.1.2). Catalysed by transaldolase: AOB58_168.
  D-Fructose 6-phosphate <=> D-Fructose 1,6-bisphosphate. D-Fructose 1,6-bisphosphate + H2O <=> D-Fructose 6-phosphate + Orthophosphate (R00762, EC 3.1.3.11). Catalysed by fructose-1,6-bisphosphatase III: AOB58_2242.
  2-Oxoadipate <=> Glutaryl-CoA. 2-Oxoadipate + CoA + NAD+ <=> Glutaryl-CoA + CO2 + NADH + H+ (R01933, EC 1.2.1.-). Catalysed by dihydrolipoyl dehydrogenase: AOB58_424, AOB58_903; 2-oxoglutarate dehydrogenase E2 component (dihydrolipoamide succinyltransferase): AOB58_511.
  Glutaryl-CoA <=> Crotonoyl-CoA. Glutaryl-CoA + Electron-transferring flavoprotein <=> Crotonoyl-CoA + Reduced electron-transferring flavoprotein + CO2 (R02488, EC 1.3.8.6). Catalysed by glutaryl-CoA dehydrogenase: AOB58_1741.
  Indole <=> L-Tryptophan. L-Serine + Indole <=> L-Tryptophan + H2O (R00674, EC 4.2.1.20). Catalysed by tryptophan synthase alpha chain: AOB58_557; tryptophan synthase beta chain: AOB58_558.
  2,3,4,5-Tetrahydrodipicolinate <=> N-Acetyl-L-2-amino-6-oxopimelate. 2,3,4,5-Tetrahydrodipicolinate + Acetyl-CoA + H2O <=> N-Acetyl-L-2-amino-6-oxopimelate + CoA (R04364, EC 2.3.1.89). Catalysed by tetrahydrodipicolinate N-acetyltransferase: AOB58_537.
  L-Arginine <=> Urea + L-Ornithine. L-Arginine + H2O <=> L-Ornithine + Urea (R00551, EC 3.5.3.1). Catalysed by arginase: AOB58_2579.
  Agmatine <=> Putrescine. Agmatine + H2O <=> Putrescine + Urea (R01157, EC 3.5.3.11). Catalysed by agmatinase: AOB58_1439.
  Prephenate <=> 3-(4-Hydroxyphenyl)pyruvate. Prephenate + NAD+ <=> 3-(4-Hydroxyphenyl)pyruvate + CO2 + NADH + H+ (R01728, EC 1.3.1.12). Catalysed by prephenate dehydrogenase: AOB58_567.
  Isocitrate <=> Oxalosuccinate. Isocitrate + NADP+ <=> Oxalosuccinate + NADPH + H+ (R01899, EC 1.1.1.42). Catalysed by isocitrate dehydrogenase: AOB58_254.
  Oxalosuccinate <=> 2-Oxoglutarate. Oxalosuccinate <=> 2-Oxoglutarate + CO2 (R00268, EC 1.1.1.42). Catalysed by isocitrate dehydrogenase: AOB58_254.
  (S)-Malate <=> Oxaloacetate. (S)-Malate + Quinone <=> Oxaloacetate + Hydroquinone (R00361, EC 1.1.5.4). Catalysed by malate dehydrogenase (quinone): AOB58_1982, AOB58_2382.
  (S)-Malate <=> Fumarate. (S)-Malate <=> Fumarate + H2O (R01082, EC 4.2.1.2). Catalysed by fumarate hydratase, class II: AOB58_125.
  D-Glucose 1-phosphate <=> alpha-D-Glucose 6-phosphate (R00959, EC 5.4.2.2). Catalysed by phosphoglucomutase: AOB58_947.
  alpha-D-Glucose 6-phosphate <=> beta-D-Glucose 6-phosphate (R02739, EC 5.3.1.9). Catalysed by glucose-6-phosphate isomerase: AOB58_1026.
  beta-D-Glucose 6-phosphate <=> D-Glucono-1,5-lactone 6-phosphate. beta-D-Glucose 6-phosphate + NADP+ <=> D-Glucono-1,5-lactone 6-phosphate + NADPH + H+ (R02736, EC 1.1.1.363, 1.1.1.49). Catalysed by glucose-6-phosphate 1-dehydrogenase: AOB58_435.
  D-Glucono-1,5-lactone 6-phosphate <=> 6-Phospho-D-gluconate. D-Glucono-1,5-lactone 6-phosphate + H2O <=> 6-Phospho-D-gluconate (R02035, EC 3.1.1.31). Catalysed by 6-phosphogluconolactonase: AOB58_58.
  6-Phospho-D-gluconate <=> D-Ribulose 5-phosphate. 6-Phospho-D-gluconate + NADP+ <=> D-Ribulose 5-phosphate + CO2 + NADPH + H+ (R01528, EC 1.1.1.44). Catalysed by 6-phosphogluconate dehydrogenase: AOB58_431.
  6-Phospho-D-gluconate <=> D-Ribulose 5-phosphate. 6-Phospho-D-gluconate + NAD+ <=> D-Ribulose 5-phosphate + CO2 + NADH + H+ (R10221, EC 1.1.1.343). Catalysed by 6-phosphogluconate dehydrogenase: AOB58_431.
  beta-D-Glucose 6-phosphate <=> D-Glucono-1,5-lactone 6-phosphate. beta-D-Glucose 6-phosphate + NAD+ <=> D-Glucono-1,5-lactone 6-phosphate + NADH + H+ (R10907, EC 1.1.1.363). Catalysed by glucose-6-phosphate 1-dehydrogenase: AOB58_435.
  alpha-D-Glucose 6-phosphate <=> beta-D-Fructose 6-phosphate (R02740, EC 5.3.1.9). Catalysed by glucose-6-phosphate isomerase: AOB58_1026.
  alpha-D-Glucose 6-phosphate <=> D-Fructose 6-phosphate (R13199, EC 5.3.1.9). Catalysed by glucose-6-phosphate isomerase: AOB58_1026.
  D-Glucose 1-phosphate <=> D-Glucose 6-phosphate (R08639, EC 5.4.2.2). Catalysed by phosphoglucomutase: AOB58_947.
  D-Glucose 6-phosphate <=> D-Glucose. ATP + D-Glucose <=> ADP + D-Glucose 6-phosphate (R00299, EC 2.7.1.2). Catalysed by glucokinase: AOB58_393.
  D-Gluconic acid <=> 6-Phospho-D-gluconate. ATP + D-Gluconic acid <=> ADP + 6-Phospho-D-gluconate (R01737, EC 2.7.1.12). Catalysed by gluconokinase: AOB58_2255.
  D-Glucose 6-phosphate <=> D-Fructose 6-phosphate (R00771, EC 5.3.1.9). Catalysed by glucose-6-phosphate isomerase: AOB58_1026.
  L-Homoserine <=> O-Succinyl-L-homoserine. Succinyl-CoA + L-Homoserine <=> CoA + O-Succinyl-L-homoserine (R01777, EC 2.3.1.46). Catalysed by homoserine O-acetyltransferase/O-succinyltransferase: AOB58_1809.
  O-Succinyl-L-homoserine <=> Succinate + L-Cystathionine. O-Succinyl-L-homoserine + L-Cysteine <=> L-Cystathionine + Succinate (R03260, EC 2.5.1.48). Catalysed by cystathionine gamma-synthase: AOB58_1730.
  Succinate <=> Succinyl-CoA. ATP + Succinate + CoA <=> ADP + Orthophosphate + Succinyl-CoA (R00405, EC 6.2.1.5). Catalysed by succinyl-CoA synthetase alpha subunit: AOB58_698; succinyl-CoA synthetase beta subunit: AOB58_699.
  Succinate <=> Fumarate. Quinone + Succinate <=> Hydroquinone + Fumarate (R02164, EC 1.3.5.1). Catalysed by succinate dehydrogenase flavoprotein subunit: AOB58_859; succinate dehydrogenase iron-sulfur subunit: AOB58_858; succinate dehydrogenase cytochrome b subunit: AOB58_860.
  Penicillin <=> 6-Aminopenicillanate. Penicillin + H2O <=> Carboxylate + 6-Aminopenicillanate (R02170, EC 3.5.1.11). Catalysed by penicillin V amidase: AOB58_1968.
  Aminofructose 6-phosphate <=> Iminoerythrose 4-phosphate. Aminofructose 6-phosphate + D-Ribose 5-phosphate <=> Iminoerythrose 4-phosphate + Sedoheptulose 7-phosphate (R06590, EC 2.2.1.1). Catalysed by transketolase: AOB58_597.
  4,4'-Diapolycopenedial <=> 4,4'-Diapolycopene-4,4'-dioate. 4,4'-Diapolycopenedial + 2 H2O + 2 Acceptor <=> 4,4'-Diapolycopene-4,4'-dioate + 2 Reduced acceptor (R11914, EC 1.2.99.10). Catalysed by 4,4'-diapolycopenoate synthase / 4,4'-diaponeurosporenal dehydrogenase: AOB58_59.
  AMP <=> ADP. ATP + AMP <=> 2 ADP (R00127, EC 2.7.4.3). Catalysed by adenylate kinase: AOB58_2531.
  IMP <=> 1-(5'-Phosphoribosyl)-5-formamido-4-imidazolecarboxamide. IMP + H2O <=> 1-(5'-Phosphoribosyl)-5-formamido-4-imidazolecarboxamide (R01127, EC 3.5.4.10). Catalysed by phosphoribosylaminoimidazolecarboxamide formyltransferase / IMP cyclohydrolase: AOB58_927.
  IMP <=> Xanthosine 5'-phosphate. IMP + NAD+ + H2O <=> Xanthosine 5'-phosphate + NADH + H+ (R01130, EC 1.1.1.205). Catalysed by IMP dehydrogenase: AOB58_1632.
  Xanthosine 5'-phosphate <=> Xanthine. Xanthosine 5'-phosphate + Diphosphate <=> Xanthine + 5-Phospho-alpha-D-ribose 1-diphosphate (R02142, EC 2.4.2.22, 2.4.2.8). Catalysed by hypoxanthine phosphoribosyltransferase: AOB58_1528; xanthine phosphoribosyltransferase: AOB58_1634.
  Xanthosine <=> Xanthine. Xanthosine + Orthophosphate <=> Xanthine + alpha-D-Ribose 1-phosphate (R02297, EC 2.4.2.1). Catalysed by purine-nucleoside phosphorylase: AOB58_2607.
  L-Asparagine <=> L-Aspartate. L-Asparagine + H2O <=> L-Aspartate + Ammonia (R00485, EC 3.5.1.1). Catalysed by L-asparaginase: AOB58_455.
  Sulfate <=> Adenylyl sulfate. ATP + Sulfate <=> Diphosphate + Adenylyl sulfate (R00529, EC 2.7.7.4). Catalysed by sulfate adenylyltransferase: AOB58_1719.
  (S)-Lactate <=> Pyruvate. (S)-Lactate + NAD+ <=> Pyruvate + NADH + H+ (R00703, EC 1.1.1.27). Catalysed by L-lactate dehydrogenase: AOB58_183, AOB58_2102.
  Ethanol <=> Acetaldehyde. Ethanol + NADP+ <=> Acetaldehyde + NADPH + H+ (R00746, EC 1.1.1.2). Catalysed by alcohol dehydrogenase (NADP+): AOB58_1830.
  Ethanol <=> Acetaldehyde. Ethanol + NAD+ <=> Acetaldehyde + NADH + H+ (R00754, EC 1.1.1.1). Catalysed by S-(hydroxymethyl)glutathione dehydrogenase / alcohol dehydrogenase: AOB58_1412.
  5-Phosphoribosylamine <=> 5-Phospho-alpha-D-ribose 1-diphosphate. 5-Phosphoribosylamine + Diphosphate + L-Glutamate <=> L-Glutamine + 5-Phospho-alpha-D-ribose 1-diphosphate + H2O (R01072, EC 2.4.2.14). Catalysed by amidophosphoribosyltransferase: AOB58_930.
  L-Leucine <=> 4-Methyl-2-oxopentanoate. L-Leucine + 2-Oxoglutarate <=> 4-Methyl-2-oxopentanoate + L-Glutamate (R01090, EC 2.6.1.42). Catalysed by branched-chain amino acid aminotransferase: AOB58_1427.
  alpha-D-Glucose <=> beta-D-Glucose (R01602, EC 5.1.3.3). Catalysed by aldose 1-epimerase: AOB58_2406.
  beta-D-Glucose <=> beta-D-Glucose 6-phosphate. ATP + beta-D-Glucose <=> ADP + beta-D-Glucose 6-phosphate (R01600, EC 2.7.1.2). Catalysed by glucokinase: AOB58_393.
  Apo-[acyl-carrier protein] <=> Acyl-carrier protein. CoA + Apo-[acyl-carrier protein] <=> Adenosine 3',5'-bisphosphate + Acyl-carrier protein (R01625, EC 2.7.8.7). Catalysed by holo-[acyl-carrier protein] synthase: AOB58_2669.
  alpha-D-Glucose <=> alpha-D-Glucose 6-phosphate. ATP + alpha-D-Glucose <=> ADP + alpha-D-Glucose 6-phosphate (R01786, EC 2.7.1.2). Catalysed by glucokinase: AOB58_393.
  Bilirubin beta-diglucuronide <=> D-Urobilinogen. Bilirubin beta-diglucuronide + 2 H2O + 3 Reduced acceptor <=> D-Urobilinogen + 2 D-Glucuronate + 3 Acceptor (R04979, EC 3.2.1.31). Catalysed by beta-glucuronidase: AOB58_2260.
  Prunasin <=> Mandelonitrile. Prunasin + H2O <=> Mandelonitrile + D-Glucose (R02558, EC 3.2.1.21). Catalysed by beta-glucosidase: AOB58_641.
  Prunasin <=> Amygdalin. Prunasin + D-Glucose <=> Amygdalin + H2O (R02985, EC 3.2.1.21). Catalysed by beta-glucosidase: AOB58_641.
  Links (S)-2-Methylbutanoyl-CoA and CoA. (S)-2-Methylbutanoyl-CoA + Enzyme N6-(dihydrolipoyl)lysine <=> CoA + [Dihydrolipoyllysine-residue (2-methylpropanoyl)transferase] S-(2-methylbutanoyl)dihydrolipoyllysine (R03174, EC 2.3.1.168). Catalysed by 2-oxoisovalerate dehydrogenase E2 component (dihydrolipoyl transacylase): AOB58_427.
  5-Phosphoribosylamine <=> 5'-Phosphoribosylglycinamide. ATP + 5-Phosphoribosylamine + Glycine <=> ADP + Orthophosphate + 5'-Phosphoribosylglycinamide (R04144, EC 6.3.4.13). Catalysed by phosphoribosylamine---glycine ligase: AOB58_926.
  5'-Phosphoribosylglycinamide <=> 5'-Phosphoribosyl-N-formylglycinamide. 10-Formyltetrahydrofolate + 5'-Phosphoribosylglycinamide <=> Tetrahydrofolate + 5'-Phosphoribosyl-N-formylglycinamide (R04325, EC 2.1.2.2). Catalysed by phosphoribosylglycinamide formyltransferase 1: AOB58_928.
  5'-Phosphoribosyl-N-formylglycinamide <=> 2-(Formamido)-N1-(5'-phosphoribosyl)acetamidine. ATP + 5'-Phosphoribosyl-N-formylglycinamide + L-Glutamine + H2O <=> ADP + Orthophosphate + 2-(Formamido)-N1-(5'-phosphoribosyl)acetamidine + L-Glutamate (R04463, EC 6.3.5.3). Catalysed by phosphoribosylformylglycinamidine synthase subunit PurS: AOB58_933; phosphoribosylformylglycinamidine synthase subunit PurQ / glutaminase: AOB58_932; phosphoribosylformylglycinamidine synthase subunit PurL: AOB58_931.
  2-(Formamido)-N1-(5'-phosphoribosyl)acetamidine <=> Aminoimidazole ribotide. ATP + 2-(Formamido)-N1-(5'-phosphoribosyl)acetamidine <=> ADP + Orthophosphate + Aminoimidazole ribotide (R04208, EC 6.3.3.1). Catalysed by phosphoribosylformylglycinamidine cyclo-ligase: AOB58_929.
  Aminoimidazole ribotide <=> 5-Carboxyamino-1-(5-phospho-D-ribosyl)imidazole. ATP + Aminoimidazole ribotide + HCO3- <=> ADP + Orthophosphate + 5-Carboxyamino-1-(5-phospho-D-ribosyl)imidazole (R07404, EC 6.3.4.18). Catalysed by 5-(carboxyamino)imidazole ribonucleotide synthase: AOB58_935.
  5-Carboxyamino-1-(5-phospho-D-ribosyl)imidazole <=> 1-(5-Phospho-D-ribosyl)-5-amino-4-imidazolecarboxylate (R07405, EC 5.4.99.18). Catalysed by 5-(carboxyamino)imidazole ribonucleotide mutase: AOB58_936.
  1-(5-Phospho-D-ribosyl)-5-amino-4-imidazolecarboxylate <=> 1-(5'-Phosphoribosyl)-5-amino-4-(N-succinocarboxamide)-imidazole. ATP + 1-(5-Phospho-D-ribosyl)-5-amino-4-imidazolecarboxylate + L-Aspartate <=> ADP + Orthophosphate + 1-(5'-Phosphoribosyl)-5-amino-4-(N-succinocarboxamide)-imidazole (R04591, EC 6.3.2.6). Catalysed by phosphoribosylaminoimidazole-succinocarboxamide synthase: AOB58_934.
  1-(5'-Phosphoribosyl)-5-amino-4-(N-succinocarboxamide)-imidazole <=> 1-(5'-Phosphoribosyl)-5-amino-4-imidazolecarboxamide. 1-(5'-Phosphoribosyl)-5-amino-4-(N-succinocarboxamide)-imidazole <=> Fumarate + 1-(5'-Phosphoribosyl)-5-amino-4-imidazolecarboxamide (R04559, EC 4.3.2.2). Catalysed by adenylosuccinate lyase: AOB58_70.
  1-(5'-Phosphoribosyl)-5-amino-4-imidazolecarboxamide <=> 1-(5'-Phosphoribosyl)-5-formamido-4-imidazolecarboxamide. 10-Formyltetrahydrofolate + 1-(5'-Phosphoribosyl)-5-amino-4-imidazolecarboxamide <=> Tetrahydrofolate + 1-(5'-Phosphoribosyl)-5-formamido-4-imidazolecarboxamide (R04560, EC 2.1.2.3). Catalysed by phosphoribosylaminoimidazolecarboxamide formyltransferase / IMP cyclohydrolase: AOB58_927.
  N6-Acetyl-LL-2,6-diaminoheptanedioate <=> N-Acetyl-L-2-amino-6-oxopimelate. N6-Acetyl-LL-2,6-diaminoheptanedioate + 2-Oxoglutarate <=> N-Acetyl-L-2-amino-6-oxopimelate + L-Glutamate (R04467, EC 2.6.1.-). Catalysed by aminotransferase: AOB58_954.
  2-Octaprenyl-6-methoxy-1,4-benzoquinone <=> 2-Octaprenyl-3-methyl-6-methoxy-1,4-benzoquinone. 2-Octaprenyl-6-methoxy-1,4-benzoquinone + S-Adenosyl-L-methionine <=> 2-Octaprenyl-3-methyl-6-methoxy-1,4-benzoquinone + S-Adenosyl-L-homocysteine (R04990). Catalysed by demethylmenaquinone methyltransferase / 2-methoxy-6-polyprenyl-1,4-benzoquinol methylase: AOB58_462.
  UDP-glucose <=> D-Glucose 1-phosphate. UTP + D-Glucose 1-phosphate <=> Diphosphate + UDP-glucose (R00289, EC 2.7.7.9). Catalysed by UTP--glucose-1-phosphate uridylyltransferase: AOB58_1231, AOB58_1844.
  D-Fructose <=> D-Fructose 6-phosphate. ATP + D-Fructose <=> ADP + D-Fructose 6-phosphate (R00760, EC 2.7.1.4). Catalysed by fructokinase: AOB58_29.
  Sucrose <=> D-Fructose. Sucrose + H2O <=> D-Fructose + D-Glucose (R00801, EC 3.2.1.20, 3.2.1.26). Catalysed by alpha-glucosidase: AOB58_433; beta-fructofuranosidase: AOB58_28.
  (S)-3-Methyl-2-oxopentanoic acid + Enzyme N6-(lipoyl)lysine <=> [Dihydrolipoyllysine-residue (2-methylpropanoyl)transferase] S-(2-methylbutanoyl)dihydrolipoyllysine + CO2 (R04225, EC 1.2.4.4). Catalysed by 2-oxoisovalerate dehydrogenase E1 component subunit alpha: AOB58_425; 2-oxoisovalerate dehydrogenase E1 component subunit beta: AOB58_426.
  Enzyme N6-(dihydrolipoyl)lysine + NAD+ <=> Enzyme N6-(lipoyl)lysine + NADH + H+ (R07618, EC 1.8.1.4). Catalysed by dihydrolipoyl dehydrogenase: AOB58_424, AOB58_903.

Other genes on the map
  AOB58_65: nitric-oxide synthase, bacterial [K00491; EC 1.14.14.47]
  AOB58_2018: pyruvate phosphate dikinase [K01006; EC 2.7.9.1]
  AOB58_718: phosphate acyltransferase [K03621; EC 2.3.1.274]

Modules complete in this genome
  Valine/isoleucine biosynthesis, pyruvate => valine / 2-oxobutanoate => isoleucine (M00019)
  Cysteine biosynthesis, serine => cysteine (M00021)
  Shikimate pathway, phosphoenolpyruvate + erythrose-4P => chorismate (M00022)
  Tryptophan biosynthesis, chorismate => tryptophan (M00023)
  Riboflavin biosynthesis, plants and bacteria, GTP => riboflavin/FMN/FAD (M00125)
  C10-C20 isoprenoid biosynthesis, bacteria (M00364)
  Menaquinone biosynthesis, chorismate (+ polyprenyl-PP) => menaquinol (M00116)
  Threonine biosynthesis, aspartate => homoserine => threonine (M00018)
  Leucine biosynthesis, 2-oxoisovalerate => 2-oxoisocaproate (M00432)
  Staphyloferrin B biosynthesis, L-serine => staphyloferrin B (M00875)
  Staphyloferrin A biosynthesis, L-ornithine => staphyloferrin A (M00876)

Related pathways
  Glycolysis / Gluconeogenesis; Citrate cycle (TCA cycle); Pentose phosphate pathway; Ascorbate and aldarate metabolism; Steroid biosynthesis; Ubiquinone and other terpenoid-quinone biosynthesis; Arginine biosynthesis; Purine metabolism; Alanine, aspartate and glutamate metabolism; Glycine, serine and threonine metabolism; Monobactam biosynthesis; Cysteine and methionine metabolism; Valine, leucine and isoleucine degradation; Valine, leucine and isoleucine biosynthesis; Lysine biosynthesis; Histidine metabolism; Tryptophan metabolism; Phenylalanine, tyrosine and tryptophan biosynthesis; Novobiocin biosynthesis; Cyanoamino acid metabolism; Starch and sucrose metabolism; Streptomycin biosynthesis; Glycerophospholipid metabolism; alpha-Linolenic acid metabolism; Glyoxylate and dicarboxylate metabolism; Butanoate metabolism; Riboflavin metabolism; Pantothenate and CoA biosynthesis; Porphyrin metabolism; Terpenoid backbone biosynthesis; Sesquiterpenoid and triterpenoid biosynthesis; Biosynthesis of various other secondary metabolites; Biosynthesis of various antibiotics; Biosynthesis of various plant secondary metabolites
